S66_minglc_871_04-11-2021 (andreas-wagner-uzh/community-assembly-2022): Reactions with no subsystem (part 2 of 3)
Organism: an organism or community that the file does not name
746 reactions.

231. (S,S)-tartrate hydro-lyase (R00340)
   tartr-D ⇌ H2O + Oxaloacetate  (cytosol)

232. salicylate synthase (R06603)
   chor ⇌ Pyruvate + SALC  (cytosol)

233. ijo1366_ECOLI_159_ACHBS
   Pyruvate + H+ + 2-Oxobutyrate → CO2 + 2ahbut  (cytosol)

234. ijo1366_ECOLI_123_KARA2
   NADPH + H+ + 2ahbut ⇌ NADP + 23dhmp  (cytosol)

235. ijo1366_ECOLI_71_DHAD2
   23dhmp → H2O + 3mop  (cytosol)

236. ijo1366_ECOLI_370_ILETA
   2-Oxoglutarate + L-Isoleucine ⇌ L-Glutamate + 3mop  (cytosol)

237. ijo1366_ECOLI_298_ACGS
   Acetyl-CoA + L-Glutamate → CoA + H+ + acglu  (cytosol)

238. ijo1366_ECOLI_316_ACGK
   ATP + acglu → ADP + acg5p  (cytosol)

239. ijo1366_ECOLI_243_PSERT
   L-Glutamate + 3php → 2-Oxoglutarate + pser-L  (cytosol)

240. 2-succinyl-5-enolpyruvyl-6-hydroxy-3-cyclohexene-1-carboxylate synthase (ijo1366_SEPHCHCS)
   2-Oxoglutarate + H+ + ichor → CO2 + 2sephchc  (cytosol)

241. ijo1366_R08166
   2sephchc → Pyruvate + 2shchc  (cytosol)

242. ijo1366_ECOLI_445_DHDPS
   Pyruvate + aspsa → 2 H2O + H+ + 23dhdp  (cytosol)

243. ijo1366_ECOLI_68_DHDPRy
   NADPH + H+ + 23dhdp → NADP + thdp  (cytosol)

244. Phosphoenolpyruvate phosphohydrolase (R00208)
   H2O + Phosphoenolpyruvate ⇌ Phosphate + Pyruvate  (cytosol)

245. ijo1366_ECOLI_870_ACLS
   2 Pyruvate + H+ → CO2 + alac-S  (cytosol)

246. ijo1366_ECOLI_70_KARA1
   NADP + 23dhmb ⇌ NADPH + H+ + alac-S  (cytosol)

247. ijo1366_ECOLI_175_SUCBZS
   2shchc → H2O + sucbz  (cytosol)

248. 5-hydroxymethyluracil,2-oxoglutarate:oxygen oxidoreductase (R08610)
   O2 + 2-Oxoglutarate + 5-Hydroxymethyluracil ⇌ H2O + CO2 + Succinate + 5-Formyluracil  (cytosol)

249. Thymine,2-oxoglutarate:oxygen oxidoreductase (7-hydroxylating) (R01412)
   O2 + 2-Oxoglutarate + thym ⇌ CO2 + Succinate + 5-Hydroxymethyluracil  (cytosol)

250. succinyl-CoA:3-hydroxy-3-methylglutarate CoA-transferase (R02084)
   Succinyl-CoA + Meglutol ⇌ Succinate + HMG-CoA  (cytosol)

251. ijo1366_ECOLI_1130_SUCDi
   Succinate + Q → fum + QH2  (cytosol)

252. ijo1366_ECOLI_73_ADSL2r
   25aics ⇌ fum + aicar  (cytosol)

253. Fumarate dependent DHORD (ijo1366_DHORDfum)
   fum + dhor-S → Succinate + orot  (cytosol)

254. Succinyl-CoA hydrolase (R00407)
   H2O + Succinyl-CoA ⇌ CoA + Succinate  (cytosol)

255. Succinyl-CoA:citramalate CoA-transferase (R02956)
   Succinyl-CoA + Citramalate ⇌ Succinate + Citramalyl-CoA  (cytosol)

256. 5-formyluracil,2-oxoglutarate:oxygen oxidoreductase (R08611)
   O2 + 2-Oxoglutarate + 5-Formyluracil ⇌ CO2 + Succinate + Uracil 5-carboxylate  (cytosol)

257. ijo1366_ECOLI_1114_ORPT
   PPi + orot5p ⇌ PRPP + orot  (cytosol)

258. ijo1366_ECOLI_548_ATPPRT
   ATP + PRPP → PPi + prbatp  (cytosol)

259. ijo1366_ECOLI_1009_PRATPP
   H2O + prbatp → PPi + H+ + prbamp  (cytosol)

260. ijo1366_ECOLI_1008_PRAMPC
   H2O + prbamp → prfp  (cytosol)

261. ijo1366_ECOLI_1126_PRMICI
   prfp ⇌ prlp  (cytosol)

262. ijo1366_ECOLI_819_IG3PS
   L-Glutamine + prlp → L-Glutamate + H+ + eig3p + aicar  (cytosol)

263. ijo1366_ECOLI_377_VALTA
   2-Oxoglutarate + L-Valine ⇌ L-Glutamate + 3mob  (cytosol)

264. ijo1366_ECOLI_713_TDPAGTA
   L-Glutamate + dtdp4d6dg → 2-Oxoglutarate + dtdp4addg  (cytosol)

265. 2-Oxoglutarate:NADP+ 2-oxidoreductase (CoA-succinylating) (R00265)
   NADP + CoA + 2-Oxoglutarate ⇌ NADPH + CO2 + H+ + Succinyl-CoA  (cytosol)

266. ijo1366_ECOLI_824_OHPBAT
   L-Glutamate + ohpb ⇌ 2-Oxoglutarate + 4-(Phosphonooxy)-threonine  (cytosol)

267. ECOLI_369_OXGDC2
   2-Oxoglutarate + TPP + H+ → CO2 + C05816  (cytosol)

268. 4-(phosphonooxy)threonine:NAD oxidoreductase (R05837)
   NAD + 4-(Phosphonooxy)-threonine ⇌ NADH + CO2 + H+ + 3-Amino-2-oxopropyl phosphate  (cytosol)

269. ijo1366_ECOLI_295_TDPADGAT
   Acetyl-CoA + dtdp4addg → CoA + H+ + DTDP-4-acetamido-4,6-dideoxy-D-galactose  (cytosol)

270. ijo1366_ECOLI_820_GLUR
   glu-D ⇌ L-Glutamate  (cytosol)

271. ijo1366_ECOLI_501_GLU5K
   ATP + L-Glutamate → ADP + glu5p  (cytosol)

272. ijo1366_ECOLI_827_G5SD
   NADPH + H+ + glu5p → NADP + Phosphate + glu5sa  (cytosol)

273. ijo1366_ECOLI_471_DHFS
   ATP + L-Glutamate + dhpt → ADP + Phosphate + H+ + dhf  (cytosol)

274. ijo1366_ECOLI_503_GGPTRCS
   ATP + L-Glutamate + Putrescine → ADP + Phosphate + H+ + Gamma-glutamyl-putrescine  (cytosol)

275. ijo1366_ECOLI_502_GLNS
   ATP + L-Glutamate + NH3 → ADP + Phosphate + L-Glutamine + H+  (cytosol)

276. ijo1366_ECOLI_734_GF6PTA
   L-Glutamine + D-fructose-6-phosphate → L-Glutamate + gam6p  (cytosol)

277. ijo1366_ECOLI_823_HSTPT
   L-Glutamate + imacp → 2-Oxoglutarate + hisp  (cytosol)

278. ijo1366_ECOLI_937_HISTP
   H2O + hisp → Phosphate + histd  (cytosol)

279. ijo1366_ECOLI_938_HISTD
   H2O + 2 NAD + histd → 2 NADH + 3 H+ + L-Histidine  (cytosol)

280. ijo1366_ECOLI_795_PGAMT
   gam1p ⇌ gam6p  (cytosol)

281. dATP:D-hexose 6-phosphotransferase (R01965)
   dATP + gam ⇌ dadp + gam6p  (cytosol)

282. dATP:D-hexose 6-phosphotransferase (R02850)
   dATP + D-Hexose ⇌ dadp + D-Hexose 6-phosphate  (cytosol)

283. ijo1366_ECOLI_818_GLUPRT
   H2O + L-Glutamine + PRPP → PPi + L-Glutamate + 5-Phosphoribosylamine  (cytosol)

284. ijo1366_ECOLI_506_PRAGSr
   ATP + Glycine + 5-Phosphoribosylamine ⇌ ADP + Phosphate + H+ + gar  (cytosol)

285. ijo1366_ECOLI_43_GARFT
   10-Formyltetrahydrofolate + gar ⇌ H+ + Tetrahydrofolate + fgam  (cytosol)

286. ijo1366_ECOLI_1146_GHMT2r
   L-Serine + Tetrahydrofolate ⇌ H2O + Glycine + 5-10-Methylenetetrahydrofolate  (cytosol)

287. Guanidinoacetate amidohydrolase (R00775)
   H2O + Glycocyamine ⇌ Glycine + urea  (cytosol)

288. D-threonine acetaldehyde-lyase (glycine-forming) (R08195)
   D-Threonine ⇌ Glycine + Acetaldehyde  (cytosol)

289. ijo1366_ECOLI_832_GLYCL
   NAD + Glycine + Tetrahydrofolate → NADH + CO2 + 5-10-Methylenetetrahydrofolate + NH3  (cytosol)

290. ijo1366_ECOLI_221_MOHMT
   H2O + 3mob + 5-10-Methylenetetrahydrofolate → Tetrahydrofolate + 2dhp  (cytosol)

291. Formate-tetrahydrofolate ligase (ijo1366_FTHFLi)
   ATP + for + Tetrahydrofolate → ADP + Phosphate + 10-Formyltetrahydrofolate  (cytosol)

292. ijo1366_ECOLI_42_AICART
   10-Formyltetrahydrofolate + aicar ⇌ Tetrahydrofolate + fprica  (cytosol)

293. ijo1366_ECOLI_946_IMPC
   H2O + imp ⇌ fprica  (cytosol)

294. ijo1366_ECOLI_136_DPR
   NADPH + H+ + 2dhp → NADP + pant-R  (cytosol)

295. ijo1366_ECOLI_378_PANTS
   ATP + ala-B + pant-R → PPi + AMP + H+ + pnto-R  (cytosol)

296. ijo1366_ECOLI_545_PNTK
   ATP + pnto-R → ADP + H+ + 4-phosphopantothenate  (cytosol)

297. ijo1366_ECOLI_32_MTHFR2
   NADH + 2 H+ + 5-10-Methylenetetrahydrofolate → NAD + 5mthf  (cytosol)

298. ijo1366_ECOLI_274_METS
   Homocysteine + 5mthf → L-Methionine + H+ + Tetrahydrofolate  (cytosol)

299. L-Methionine racemase (R00655)
   L-Methionine ⇌ met-D  (cytosol)

300. Methionine oxidation 2 (spontaneous) (ijo1366_METOX2s)
   H2O2 + L-Methionine → H2O + L-methionine-R-sulfoxide; C15998  (cytosol)

301. ijo1366_ECOLI_526_METAT
   H2O + ATP + L-Methionine → Phosphate + PPi + S-Adenosyl-L-methionine  (cytosol)

302. ijo1366_ECOLI_281_AMAOTr
   S-Adenosyl-L-methionine + 8aonn ⇌ dann + amob  (cytosol)

303. ijo1366_ECOLI_453_DBTS
   ATP + CO2 + dann → ADP + Phosphate + 3 H+ + dtbt  (cytosol)

304. Biotin synthase (ijo1366_BTS5)
   [2Fe-2S] iron-sulfur cluster + S-Adenosyl-L-methionine + dtbt → [2Fe-1S] desulfurated iron-sulfur cluster + L-Methionine + H+ + btn + dad-5  (cytosol)

305. ISC [2Fe-2S] regeneration (ijo1366_I2FE2SR)
   [2Fe-1S] desulfurated iron-sulfur cluster + IscS with bound sulfur + IscU scaffold protein → 4 H+ + IscS sulfur acceptor protein + IscU with bound [2Fe-2S] cluster  (cytosol)

306. ISC Cysteine desulfuration (ijo1366_ICYSDS)
   L-Cysteine + IscS sulfur acceptor protein → L-Alanine + IscS with bound sulfur  (cytosol)

307. 8-amino-7-oxononanoate synthase (ijo1366_AOXSr2)
   L-Alanine + Pimeloyl-[acyl-carrier protein] → CO2 + ACP + 8aonn  (cytosol)

308. ijo1366_ECOLI_336_MCOATA
   Malonyl-CoA + ACP ⇌ CoA + Malonyl-acyl-carrierprotein-  (cytosol)

309. ijo1366_ECOLI_881_3OAS160
   H+ + Malonyl-acyl-carrierprotein- + myrsACP → CO2 + ACP + 3opalmACP  (cytosol)

310. ijo1366_ECOLI_334_AACPS1
   ATP + ACP + ttdca → PPi + AMP + myrsACP  (cytosol)

311. ijo1366_ECOLI_63_AGPAT140
   1-tetradecanoyl-sn-glycerol 3-phosphate + myrsACP → ACP + 1,2-ditetradecanoyl-sn-glycerol 3-phosphate  (cytosol)

312. ijo1366_ECOLI_206_UAGAAT
   uacgam + 3hmrsACP ⇌ ACP + u3aga  (cytosol)

313. ijo1366_ECOLI_328_AACPS7
   ATP + ACP + ddca → PPi + AMP + ddcaACP  (cytosol)

314. ijo1366_ECOLI_677_3OAS140
   H+ + Malonyl-acyl-carrierprotein- + ddcaACP → CO2 + ACP + 3omrsACP  (cytosol)

315. ijo1366_ECOLI_330_AACPS4
   ATP + ACP + Hexadecenoate (n-C16:1) → PPi + AMP + Cis-hexadec-9-enoyl-[acyl-carrier protein] (n-C16:1)  (cytosol)

316. ijo1366_ECOLI_873_3OAS181
   H+ + Malonyl-acyl-carrierprotein- + Cis-hexadec-9-enoyl-[acyl-carrier protein] (n-C16:1) → 3-oxo-cis-vacc-11-enoyl-[acyl-carrier protein] + CO2 + ACP  (cytosol)

317. ijo1366_ECOLI_329_AACPS3
   ATP + ACP + hdca → PPi + AMP + palmACP  (cytosol)

318. ijo1366_ECOLI_57_AGPAT160
   1-hexadecanoyl-sn-glycerol 3-phosphate + palmACP → ACP + 1,2-dihexadecanoyl-sn-glycerol 3-phosphate  (cytosol)

319. ijo1366_ECOLI_644_DASYN160
   CTP + H+ + 1,2-dihexadecanoyl-sn-glycerol 3-phosphate → PPi + CDP-1,2-dihexadecanoylglycerol  (cytosol)

320. ijo1366_ECOLI_601_PSSA160
   L-Serine + CDP-1,2-dihexadecanoylglycerol → CMP + H+ + Phosphatidylserine (dihexadecanoyl, n-C16:0)  (cytosol)

321. ijo1366_ECOLI_928_PSD160
   H+ + Phosphatidylserine (dihexadecanoyl, n-C16:0) → CO2 + Phosphatidylethanolamine (dihexadecanoyl, n-C16:0)  (cytosol)

322. ijo1366_ECOLI_599_PGSA160
   Glycerol-3-phosphate + CDP-1,2-dihexadecanoylglycerol → CMP + H+ + Phosphatidylglycerophosphate (dihexadecanoyl, n-C16:0)  (cytosol)

323. Acyl-(acyl carrier protein):phosphate acyltransferase (C16:0) (ijo1366_ACPPAT160)
   Phosphate + H+ + palmACP → ACP + Hexadecanoyl-phosphate (n-C16:0)  (cytosol)

324. Acylphosphatase (C16:0) (ijo1366_APH160)
   H2O + Hexadecanoyl-phosphate (n-C16:0) → Phosphate + 2 H+ + hdca  (cytosol)

325. Acyl-phosphate:glycerol-3-phosphate acyltransferase (C16:0) (ijo1366_APG3PAT160)
   Glycerol-3-phosphate + Hexadecanoyl-phosphate (n-C16:0) → 1-hexadecanoyl-sn-glycerol 3-phosphate + Phosphate + H+  (cytosol)

326. ijo1366_ECOLI_56_AGPAT161
   1-hexadec-9-enoyl-sn-glycerol 3-phosphate + Cis-hexadec-9-enoyl-[acyl-carrier protein] (n-C16:1) → ACP + 1,2-dihexadec-9-enoyl-sn-glycerol 3-phosphate  (cytosol)

327. ijo1366_ECOLI_989_PAPA161
   H2O + 1,2-dihexadec-9-enoyl-sn-glycerol 3-phosphate → 1,2-Diacyl-sn-glycerol (dihexadec-9-enoyl, n-C16:1) + Phosphate  (cytosol)

328. ijo1366_ECOLI_645_DASYN161
   CTP + H+ + 1,2-dihexadec-9-enoyl-sn-glycerol 3-phosphate → PPi + CDP-1,2-dihexadec-9-enoylglycerol  (cytosol)

329. ijo1366_ECOLI_596_PGSA161
   Glycerol-3-phosphate + CDP-1,2-dihexadec-9-enoylglycerol → CMP + H+ + Phosphatidylglycerophosphate (dihexadec-9-enoyl, n-C16:1)  (cytosol)

330. ijo1366_ECOLI_597_CDAPPA161
   H2O + CDP-1,2-dihexadec-9-enoylglycerol → CMP + 2 H+ + 1,2-dihexadec-9-enoyl-sn-glycerol 3-phosphate  (cytosol)

331. ijo1366_ECOLI_598_PSSA161
   L-Serine + CDP-1,2-dihexadec-9-enoylglycerol → CMP + H+ + Phosphatidylserine (dihexadec-9-enoyl, n-C16:1)  (cytosol)

332. ijo1366_ECOLI_929_PSD161
   H+ + Phosphatidylserine (dihexadec-9-enoyl, n-C16:1) → CO2 + Phosphatidylethanolamine (dihexadec-9enoyl, n-C16:1)  (cytosol)

333. Acyl-(acyl carrier protein):phosphate acyltransferase (C16:1) (ijo1366_ACPPAT161)
   Phosphate + H+ + Cis-hexadec-9-enoyl-[acyl-carrier protein] (n-C16:1) → ACP + Hexadecanoyl-phosphate (n-C16:1)  (cytosol)

334. Acyl-phosphate:glycerol-3-phosphate acyltransferase (C16:1) (ijo1366_APG3PAT161)
   Glycerol-3-phosphate + Hexadecanoyl-phosphate (n-C16:1) → 1-hexadec-9-enoyl-sn-glycerol 3-phosphate + Phosphate + H+  (cytosol)

335. ijo1366_ECOLI_233_3OAR140
   NADPH + H+ + 3omrsACP ⇌ NADP + 3hmrsACP  (cytosol)

336. ijo1366_ECOLI_205_U23GAAT
   3hmrsACP + u3hga → H+ + ACP + u23ga  (cytosol)

337. ijo1366_ECOLI_1029_USHD
   H2O + u23ga → 2 H+ + ump + lipidX  (cytosol)

338. ijo1366_ECOLI_1074_LPADSS
   u23ga + lipidX → udp + H+ + lipidAds  (cytosol)

339. ijo1366_ECOLI_537_TDSK
   ATP + lipidAds → ADP + H+ + 2,3,2'3'-Tetrakis(beta-hydroxymyristoyl)-D-glucosaminyl-1,6-beta-D-glucosamine 1,4'-bisphosphate  (cytosol)

340. ijo1366_ECOLI_627_MOAT
   ckdo + 2,3,2'3'-Tetrakis(beta-hydroxymyristoyl)-D-glucosaminyl-1,6-beta-D-glucosamine 1,4'-bisphosphate → CMP + H+ + kdolipid4  (cytosol)

341. ijo1366_ECOLI_626_MOAT2
   kdolipid4 + ckdo → CMP + H+ + kdo2lipid4  (cytosol)

342. ijo1366_ECOLI_1030_UHGADA
   H2O + u3aga → Acetate + u3hga  (cytosol)

343. ijo1366_ECOLI_874_3OAS80
   H+ + Malonyl-acyl-carrierprotein- + Hexanoyl-ACP → CO2 + ACP + 3-oxooctanoyl-acp  (cytosol)

344. ijo1366_ECOLI_235_3OAR80
   NADPH + H+ + 3-oxooctanoyl-acp ⇌ NADP + 3hoctACP  (cytosol)

345. ijo1366_ECOLI_210_3HAD80
   3hoctACP → H2O + toct2eACP  (cytosol)

346. ijo1366_ECOLI_916_EAR80y
   NADPH + H+ + toct2eACP → NADP + ocACP  (cytosol)

347. Lipoyl(octanoyl) transferase (ijo1366_LIPOCT)
   H+ + ocACP → ACP + Octanoate (protein bound)  (cytosol)

348. ijo1366_ECOLI_882_3OAS100
   H+ + Malonyl-acyl-carrierprotein- + ocACP → CO2 + ACP + 3-oxodecanoyl-acp  (cytosol)

349. ijo1366_ECOLI_229_3OAR100
   NADPH + H+ + 3-oxodecanoyl-acp ⇌ NADP + (R)-3-Hydroxydecanoyl-[acyl-carrier protein]  (cytosol)

350. ijo1366_ECOLI_198_3HAD100
   (R)-3-Hydroxydecanoyl-[acyl-carrier protein] → H2O + tdec2eACP  (cytosol)

351. ijo1366_ECOLI_913_EAR100y
   NADPH + H+ + tdec2eACP → NADP + Decanoyl-ACP  (cytosol)

352. ijo1366_ECOLI_667_3OAS120
   H+ + Malonyl-acyl-carrierprotein- + Decanoyl-ACP → CO2 + ACP + 3oddecACP  (cytosol)

353. ijo1366_ECOLI_228_3OAR120
   NADPH + H+ + 3oddecACP ⇌ NADP + 3hddecACP  (cytosol)

354. ijo1366_ECOLI_197_3HAD120
   3hddecACP → H2O + tddec2eACP  (cytosol)

355. ijo1366_ECOLI_899_EAR120x
   NADH + H+ + tddec2eACP → NAD + ddcaACP  (cytosol)

356. ijo1366_ECOLI_1151_T2DECAI
   tdec2eACP ⇌ Cis-dec-3-enoyl-[acyl-carrier protein] (n-C10:1)  (cytosol)

357. ijo1366_ECOLI_590_3OAS121
   H+ + Malonyl-acyl-carrierprotein- + Cis-dec-3-enoyl-[acyl-carrier protein] (n-C10:1) → 3-oxo-cis-dodec-5-enoyl-[acyl-carrier protein] + CO2 + ACP  (cytosol)

358. ijo1366_ECOLI_222_3OAR121
   3-oxo-cis-dodec-5-enoyl-[acyl-carrier protein] + NADPH + H+ → (R)-3-hydroxy-cis-dodec-5-enoyl-[acyl-carrier protein] + NADP  (cytosol)

359. ijo1366_ECOLI_188_3HAD121
   (R)-3-hydroxy-cis-dodec-5-enoyl-[acyl-carrier protein] → H2O + Trans-3-cis-5-dodecenoyl-[acyl-carrier protein]  (cytosol)

360. ijo1366_ECOLI_896_EAR121x
   NADH + H+ + Trans-3-cis-5-dodecenoyl-[acyl-carrier protein] → NAD + Cis-dodec-5-enoyl-[acyl-carrier protein] (n-C12:1)  (cytosol)

361. ijo1366_ECOLI_589_3OAS141
   H+ + Malonyl-acyl-carrierprotein- + Cis-dodec-5-enoyl-[acyl-carrier protein] (n-C12:1) → 3-oxo-cis-myristol-7-eoyl-[acyl-carrier protein] + CO2 + ACP  (cytosol)

362. ijo1366_ECOLI_223_3OAR141
   3-oxo-cis-myristol-7-eoyl-[acyl-carrier protein] + NADPH + H+ → (R)-3-hydroxy-cis-myristol-7-eoyl-[acyl-carrier protein] + NADP  (cytosol)

363. ijo1366_ECOLI_190_3HAD141
   (R)-3-hydroxy-cis-myristol-7-eoyl-[acyl-carrier protein] → H2O + Trans-3-cis-7-myristoleoyl-[acyl-carrier protein]  (cytosol)

364. ijo1366_ECOLI_910_EAR141y
   NADPH + H+ + Trans-3-cis-7-myristoleoyl-[acyl-carrier protein] → NADP + Cis-tetradec-7-enoyl-[acyl-carrier protein] (n-C14:1)  (cytosol)

365. ijo1366_ECOLI_844_G3PAT141
   Glycerol-3-phosphate + Cis-tetradec-7-enoyl-[acyl-carrier protein] (n-C14:1) → 1-tetradec-7-enoyl-sn-glycerol 3-phosphate + ACP  (cytosol)

366. ijo1366_ECOLI_62_AGPAT141
   1-tetradec-7-enoyl-sn-glycerol 3-phosphate + Cis-tetradec-7-enoyl-[acyl-carrier protein] (n-C14:1) → ACP + 1,2-ditetradec-7-enoyl-sn-glycerol 3-phosphate  (cytosol)

367. ijo1366_ECOLI_884_3OAS161
   H+ + Malonyl-acyl-carrierprotein- + Cis-tetradec-7-enoyl-[acyl-carrier protein] (n-C14:1) → 3-oxo-cis-palm-9-eoyl-[acyl-carrier protein] + CO2 + ACP  (cytosol)

368. ijo1366_ECOLI_224_3OAR161
   3-oxo-cis-palm-9-eoyl-[acyl-carrier protein] + NADPH + H+ → (R)-3-hydroxy-cis-palm-9-eoyl-[acyl-carrier protein] + NADP  (cytosol)

369. ijo1366_ECOLI_191_3HAD161
   (R)-3-hydroxy-cis-palm-9-eoyl-[acyl-carrier protein] → H2O + Trans-3-cis-9-palmitoleoyl-[acyl-carrier protein]  (cytosol)

370. ijo1366_ECOLI_911_EAR161y
   NADPH + H+ + Trans-3-cis-9-palmitoleoyl-[acyl-carrier protein] → NADP + Cis-hexadec-9-enoyl-[acyl-carrier protein] (n-C16:1)  (cytosol)

371. ijo1366_ECOLI_897_EAR141x
   NADH + H+ + Trans-3-cis-7-myristoleoyl-[acyl-carrier protein] → NAD + Cis-tetradec-7-enoyl-[acyl-carrier protein] (n-C14:1)  (cytosol)

372. ijo1366_ECOLI_301_KAS15
   Acetyl-CoA + H+ + Malonyl-acyl-carrierprotein- → CoA + CO2 + actACP  (cytosol)

373. ijo1366_ECOLI_338_3OAR40
   NADPH + H+ + actACP ⇌ NADP + 3haACP  (cytosol)

374. ijo1366_ECOLI_185_3HAD40
   3haACP → H2O + but2eACP  (cytosol)

375. ijo1366_ECOLI_584_EAR40y
   NADPH + H+ + but2eACP → NADP + Butyryl-ACP  (cytosol)

376. ijo1366_ECOLI_585_3OAS60
   H+ + Malonyl-acyl-carrierprotein- + Butyryl-ACP → CO2 + ACP + 3-Oxohexanoyl-[acp]  (cytosol)

377. ijo1366_ECOLI_232_3OAR60
   NADPH + H+ + 3-Oxohexanoyl-[acp] ⇌ NADP + 3hhexACP  (cytosol)

378. ijo1366_ECOLI_203_3HAD60
   3hhexACP → H2O + thex2eACP  (cytosol)

379. ijo1366_ECOLI_901_EAR60x
   NADH + H+ + thex2eACP → NAD + Hexanoyl-ACP  (cytosol)

380. 3-Oxo-glutaryl-[ACP] methyl ester synthase (ijo1366_OGMEACPS)
   H+ + Malonyl-acyl-carrierprotein- + Malonyl-CoA methyl ester → CoA + CO2 + 3-Oxo-glutaryl-[acyl-carrier protein] methyl ester  (cytosol)

381. 3-Oxo-glutaryl-[ACP] methyl ester reductase (ijo1366_OGMEACPR)
   NADPH + H+ + 3-Oxo-glutaryl-[acyl-carrier protein] methyl ester → NADP + 3-Hydroxyglutaryl-[acyl-carrier protein] methyl ester  (cytosol)

382. 3-Oxo-glutaryl-[ACP] methyl ester dehydratase (ijo1366_OGMEACPD)
   3-Hydroxyglutaryl-[acyl-carrier protein] methyl ester → H2O + Enoylglutaryl-[acyl-carrier protein] methyl ester  (cytosol)

383. Enoylglutaryl-[ACP] methyl ester reductase (ijo1366_EGMEACPR)
   NADPH + H+ + Enoylglutaryl-[acyl-carrier protein] methyl ester → NADP + Glutaryl-[acyl-carrier protein] methyl ester  (cytosol)

384. 3-Oxo-pimeloyl-[ACP] methyl ester synthase (ijo1366_OPMEACPS)
   H+ + Malonyl-acyl-carrierprotein- + Glutaryl-[acyl-carrier protein] methyl ester → CO2 + ACP + 3-Oxo-pimeloyl-[acyl-carrier protein] methyl ester  (cytosol)

385. 3-Oxo-pimeloyl-[ACP] methyl ester reductase (ijo1366_OPMEACPR)
   NADPH + H+ + 3-Oxo-pimeloyl-[acyl-carrier protein] methyl ester → NADP + 3-Hydroxypimeloyl-[acyl-carrier protein] methyl ester  (cytosol)

386. 3-Oxo-pimeloyl-[ACP] methyl ester dehydratase (ijo1366_OPMEACPD)
   3-Hydroxypimeloyl-[acyl-carrier protein] methyl ester → H2O + Enoylpimeloyl-[acyl-carrier protein] methyl ester  (cytosol)

387. Enoylpimeloyl-[ACP] methyl ester reductase (ijo1366_EPMEACPR)
   NADPH + H+ + Enoylpimeloyl-[acyl-carrier protein] methyl ester → NADP + Pimeloyl-[acyl-carrier protein] methyl ester  (cytosol)

388. Pimeloyl-[ACP] methyl ester esterase (ijo1366_PMEACPE)
   H2O + Pimeloyl-[acyl-carrier protein] methyl ester → meoh + Pimeloyl-[acyl-carrier protein]  (cytosol)

389. Thiazole phosphate synthesis (ijo1366_THZPSN3)
   ATP + NADPH + H+ + dxyl5p + dhgly + IscS with bound sulfur → 2 H2O + NADP + CO2 + PPi + AMP + 4mpetz + IscS sulfur acceptor protein  (cytosol)

390. ijo1366_ECOLI_152_TMPPP
   H+ + 4mpetz + 2mahmp → PPi + thmmp  (cytosol)

391. ijo1366_ECOLI_564_TMPK
   ATP + thmmp → ADP + TPP  (cytosol)

392. alpha,beta-Dihydroxyethyl-TPP:formaldehyde glycolaldehydetransferase (R06862)
   Formaldehyde + H+ + 2-(1,2-Dihydroxyethyl)-TPP ⇌ TPP + dha  (cytosol)

393. ISC [2Fe-2S] Synthesis (ijo1366_I2FE2SS)
   2 Fe2+ + fadh2 + 2 IscS with bound sulfur + IscU scaffold protein → FAD + 6 H+ + 2 IscS sulfur acceptor protein + IscU with bound [2Fe-2S] cluster  (cytosol)

394. ISC [2Fe-2S] Transfer (ijo1366_I2FE2ST)
   4 H+ + IscU with bound [2Fe-2S] cluster → [2Fe-2S] iron-sulfur cluster + IscU scaffold protein  (cytosol)

395. ISC [2Fe-2S] Synthesis II (ijo1366_I2FE2SS2)
   2 Fe2+ + fadh2 + 2 IscS with bound sulfur + IscU with bound [2Fe-2S] cluster → FAD + 6 H+ + 2 IscS sulfur acceptor protein + IscU with two bound [2Fe-2S] clusters  (cytosol)

396. ISC [4Fe-4S] Reduction (ijo1366_I4FE4SR)
   2 H+ + fadh2 + IscU with two bound [2Fe-2S] clusters → FAD + IscU with bound [4Fe-4S] cluster  (cytosol)

397. ISC [4Fe-4S] Transfer (ijo1366_I4FE4ST)
   4 H+ + IscU with bound [4Fe-4S] cluster → [4Fe-4S] iron-sulfur cluster + IscU scaffold protein  (cytosol)

398. Iron-sulfur cluster damage (peroxide, spontaneous) (ijo1366_FESD1s)
   2 [4Fe-4S] iron-sulfur cluster + H2O2 + 2 H+ → 2 [3Fe-4S] damaged iron-sulfur cluster + 2 H2O + 2 fe3  (cytosol)

399. MoaD sulfuration (nadh, assumed) (ijo1366_MOADSUx)
   NADH + IscS with bound sulfur + MoaD Protein with bound AMP → NAD + AMP + IscS sulfur acceptor protein + MoaD Protein with thiocarboxylate  (cytosol)

400. Molybdopterin synthase (ijo1366_MPTS)
   Cyclic pyranopterin monophosphate; C18239 + cu2 + 2 MoaD Protein with thiocarboxylate → 5 H+ + 2 MoaD Protein with carboxylate + Molybdopterin; C05924  (cytosol)

401. Molybdopterin synthase sulfurylase (ijo1366_MPTSS)
   ATP + H+ + MoaD Protein with carboxylate → PPi + MoaD Protein with bound AMP  (cytosol)

402. Molybdopterin adenylyltransferase (ijo1366_MPTAT)
   ATP + H+ + Molybdopterin; C05924 → PPi + Adenylated molybdopterin  (cytosol)

403. Bis-molybdenum cofactor synthase (ijo1366_BMOCOS)
   Molybdenum cofactor; C18237 + Adenylated molybdopterin → AMP + Bis-molybdenum cofactor + cu2  (cytosol)

404. Bis-molybdopterin guanine dinucleotide synthase (single GDP) (ijo1366_BMOGDS1)
   GTP + H+ + Bis-molybdenum cofactor → PPi + Bis-molybdopterin mono-guanine dinucleotide  (cytosol)

405. Bis-molybdopterin guanine dinucleotide synthase (ijo1366_BMOGDS2)
   GTP + H+ + Bis-molybdopterin mono-guanine dinucleotide → PPi + Bis-molybdopterin guanine dinucleotide  (cytosol)

406. Molybdenum cofactor synthase (ijo1366_MOCOS)
   2 H+ + Molybdate + Adenylated molybdopterin → H2O + AMP + cu2 + Molybdenum cofactor; C18237  (cytosol)

407. Molybdopterin cytidine dinucleotide synthase (ijo1366_MOCDS)
   CTP + H+ + Molybdenum cofactor; C18237 → PPi + Molybdopterin cytosine dinucleotide  (cytosol)

408. Biotin:CoA ligase (AMP-forming) (R01075)
   ATP + CoA + btn ⇌ PPi + AMP + Biotinyl-CoA  (cytosol)

409. ijo1366_ECOLI_663_5DOAN
   H2O + dad-5 → 5'-deoxyribose + Adenine  (cytosol)

410. ijo1366_ECOLI_339_ADD
   H2O + H+ + Adenine → HYXN + NH3  (cytosol)

411. ijo1366_ECOLI_1060_PUNP5
   Phosphate + ins ⇌ HYXN + r1p  (cytosol)

412. ijo1366_ECOLI_941_HXAND
   H2O + NAD + HYXN → NADH + H+ + xan  (cytosol)

413. ijo1366_ECOLI_1123_PUNP7
   Phosphate + xtsn ⇌ xan + r1p  (cytosol)

414. ijo1366_ECOLI_553_R1PK
   ATP + r1p → ADP + H+ + r15bp  (cytosol)

415. ijo1366_ECOLI_552_R15BPK
   ATP + r15bp → ADP + PRPP  (cytosol)

416. ijo1366_ECOLI_33_NNDPR
   2 H+ + PRPP + quln → CO2 + PPi + Nicotinate ribonucleotide  (cytosol)

417. ijo1366_ECOLI_519_NNATr
   ATP + H+ + Nicotinate ribonucleotide ⇌ PPi + dnad  (cytosol)

418. ijo1366_ECOLI_472_NADS1
   ATP + dnad + NH3 → NAD + PPi + AMP + H+  (cytosol)

419. ijo1366_ECOLI_414_ANPRT
   anth + PRPP → PPi + pran  (cytosol)

420. ijo1366_ECOLI_1125_PRAIi
   pran → 2cpr5p  (cytosol)

421. ijo1366_ECOLI_125_IGPS
   H+ + 2cpr5p → H2O + CO2 + 3ig3p  (cytosol)

422. ijo1366_ECOLI_1131_PPM
   r1p ⇌ ribose-5-phosphate  (cytosol)

423. ijo1366_ECOLI_1015_R5PP
   H2O + ribose-5-phosphate → Phosphate + rib-D  (cytosol)

424. N-D-ribosylpurine ribohydrolase (R02341)
   H2O + Nebularine ⇌ rib-D + Purine  (cytosol)

425. Purine nucleoside:orthophosphate ribosyltransferase (R08368)
   Phosphate + Nebularine ⇌ Ribose 1-phosphate + Purine  (cytosol)

426. ijo1366_ECOLI_1133_RPI
   ribose-5-phosphate ⇌ ru5p-D  (cytosol)

427. ijo1366_ECOLI_1138_A5PISO
   ru5p-D ⇌ ara5p  (cytosol)

428. ijo1366_ECOLI_419_KDOPS
   H2O + Phosphoenolpyruvate + ara5p → Phosphate + kdo8p  (cytosol)

429. ijo1366_ECOLI_950_KDOPP
   H2O + kdo8p → Phosphate + KDO  (cytosol)

430. ijo1366_ECOLI_650_KDOCT2
   CTP + KDO → PPi + ckdo  (cytosol)

431. ijo1366_ECOLI_1139_RPE
   ru5p-D ⇌ D-Xylulose5-phosphate  (cytosol)

432. ijo1366_ECOLI_728_TKT2
   D-Xylulose5-phosphate + D-Erythrose4-phosphate ⇌ D-fructose-6-phosphate + DL-Glyceraldehyde 3-phosphate  (cytosol)

433. ECOLI_778_TALA
   C00281 + DL-Glyceraldehyde 3-phosphate ⇌ D-fructose-6-phosphate + D-Erythrose4-phosphate  (cytosol)

434. ijo1366_ECOLI_1090_MAN6PI
   man6p ⇌ D-fructose-6-phosphate  (cytosol)

435. ITP:D-fructose-6-phosphate 1-phosphotransferase (R00770)
   ITP + D-fructose-6-phosphate ⇌ IDP + D-fructose-1,6-bisphosphate  (cytosol)

436. ijo1366_ECOLI_403_ADK4
   AMP + ITP ⇌ ADP + IDP  (cytosol)

437. ITP:D-hexose 6-phosphotransferase (R00876)
   ITP + fru ⇌ D-fructose-6-phosphate + IDP  (cytosol)

438. ijo1366_ECOLI_735_F6PP
   H2O + D-fructose-6-phosphate → Phosphate + fru  (cytosol)

439. ijo1366_ECOLI_814_XYLI2
   D-Glucose ⇌ fru  (cytosol)

440. ijo1366_ECOLI_489_HEX7
   ATP + fru → ADP + H+ + D-fructose-6-phosphate  (cytosol)

441. ITP:D-hexose 6-phosphotransferase (R02867)
   ITP + sbt-D ⇌ IDP + sbt6p  (cytosol)

442. ijo1366_ECOLI_752_FBP
   H2O + D-fructose-1,6-bisphosphate → Phosphate + D-fructose-6-phosphate  (cytosol)

443. ijo1366_ECOLI_753_FBA
   D-fructose-1,6-bisphosphate ⇌ Glycerone-phosphate + DL-Glyceraldehyde 3-phosphate  (cytosol)

444. ijo1366_ECOLI_688_QULNS
   Glycerone-phosphate + iasp → 2 H2O + Phosphate + quln  (cytosol)

445. ijo1366_ECOLI_777_GAPD
   NAD + Phosphate + DL-Glyceraldehyde 3-phosphate ⇌ NADH + H+ + 1,3-Bisphospho-D-glycerate  (cytosol)

446. ECOLI_1132_TKT1
   ribose-5-phosphate + D-Xylulose5-phosphate ⇌ C00281 + DL-Glyceraldehyde 3-phosphate  (cytosol)

447. Transketolase (ijo1366_TKT1)
   ribose-5-phosphate + D-Xylulose5-phosphate ⇌ DL-Glyceraldehyde 3-phosphate + s7p  (cytosol)

448. Phosphofructokinase (s7p) (ijo1366_PFK_3)
   ATP + s7p → ADP + H+ + s17bp  (cytosol)

449. ijo1366_ECOLI_726_E4PD
   H2O + NAD + D-Erythrose4-phosphate ⇌ NADH + 2 H+ + 4per  (cytosol)

450. ijo1366_ECOLI_258_PERD
   NAD + 4per ⇌ NADH + H+ + ohpb  (cytosol)

451. ijo1366_ECOLI_727_DDPA
   H2O + Phosphoenolpyruvate + D-Erythrose4-phosphate → Phosphate + 2dda7p  (cytosol)

452. ijo1366_ECOLI_126_DHQS
   2dda7p → Phosphate + 3dhq  (cytosol)

453. ijo1366_ECOLI_183_DHQTi
   3dhq → H2O + 3dhsk  (cytosol)

454. ijo1366_ECOLI_1137_DB4PS
   ru5p-D → for + H+ + db4p  (cytosol)

455. ijo1366_R07290
   oxa + forcoa ⇌ for + oxalcoa  (cytosol)

456. ijo1366_ECOLI_261_RBFSa
   4r5au + db4p → 2 H2O + Phosphate + dmlz  (cytosol)

457. ijo1366_ECOLI_19_RBFSb
   2 dmlz → Riboflavin + 4r5au  (cytosol)

458. ADP:D-ribose-5-phosphate adenylyltransferase (R01052)
   ADP + ribose-5-phosphate ⇌ Phosphate + adprib  (cytosol)

459. ijo1366_ECOLI_357_ADPRDP
   H2O + adprib → AMP + 2 H+ + ribose-5-phosphate  (cytosol)

460. ijo1366_ECOLI_662_PUNP2
   Phosphate + dad-2 ⇌ Adenine + deoxyribose-1-phosphate  (cytosol)

461. ijo1366_ECOLI_683_PUNP4
   Phosphate + Deoxyguanosine ⇌ gua + deoxyribose-1-phosphate  (cytosol)

462. ijo1366_ECOLI_868_GUAD
   H2O + H+ + gua → xan + NH3  (cytosol)

463. precorrin-6Y C5,15-methyltransferase (decarboxylating) (R05813)
   2 S-Adenosyl-L-methionine + Cobalt-precorrin 6B ⇌ CO2 + 2 S-Adenosyl-homocysteine + Cobalt-precorrin 8  (cytosol)

464. Malonyl-CoA methyltransferase (ijo1366_MALCOAMT)
   S-Adenosyl-L-methionine + Malonyl-CoA → S-Adenosyl-homocysteine + Malonyl-CoA methyl ester  (cytosol)

465. ijo1366_ECOLI_6_CPPPGO2
   2 S-Adenosyl-L-methionine + cpppg3 → 2 CO2 + 2 L-Methionine + pppg9 + 2 dad-5  (cytosol)

466. ijo1366_ECOLI_2_PPPGO
   1.5 O2 + pppg9 → 3 H2O + ppp9  (cytosol)

467. ijo1366_ECOLI_754_FCLT
   Fe2+ + ppp9 → Heme + 2 H+  (cytosol)

468. ijo1366_ECOLI_11_UPP3MT
   2 S-Adenosyl-L-methionine + UroporphyrinogenIII → 2 S-Adenosyl-homocysteine + H+ + dscl  (cytosol)

469. ijo1366_ECOLI_710_SHCHD2
   NAD + dscl → NADH + H+ + scl  (cytosol)